blankName (saracardoso/Metabolic_Models): Ascorbate and aldarate metabolism
Organism: Homo sapiens
11 reactions and 8 genes.

1. MAR06393
   hydroxide + monodehydroascorbate => dehydroascorbic acid + H2O  (cytosol)
   Evidence: PMID 11160563

2. MAR06394, EC 1.8.5.-
   ascorbate + lipoic acid <=> dehydroascorbic acid + dihydrolipoate  (cytosol)
   Evidence: PMID 11160563

3. MAR06396
   dehydroascorbic acid + H+ + NADPH => ascorbate + NADP+  (cytosol)
   Genes: GLRX2 or GLRX

4. MAR08619
   ascorbate + 2 H+ + 2 O2- => dehydroascorbic acid + 2 H2O2  (cytosol) Closed in the default model.

5. MAR08620
   dehydroascorbic acid + 2 GSH => ascorbate + GSSG  (cytosol) Closed in the default model.

6. MAR08621
   dehydroascorbic acid + H2O => 2,3-diketo-L-gulonate  (cytosol) Closed in the default model.

7. MAR08624
   2,3-diketo-L-gulonate + H2O2 => 2 H+ + oxalate + threonate  (cytosol) Closed in the default model.

8. MAR08345
   D-glucurono-6,3-lactone + H2O => glucuronate + H+  (endoplasmic reticulum) Closed in the default model.

9. MAR08346
   H2O + L-gulono-1,4-lactone => H+ + L-gulonate  (endoplasmic reticulum)
   Genes: RGN Closed in the default model.

10. MAR08348
   D-glucurono-6,3-lactone + H+ + NADPH => L-gulono-1,4-lactone + NADP+  (cytosol) Closed in the default model.

11. MAR08349, EC 1.2.1.3
   D-glucurono-6,3-lactone + 2 H2O + NAD+ => D-glucarate + 3 H+ + NADH  (cytosol)
   Genes: ALDH3A2 or ALDH2 or ALDH1B1 or ALDH9A1 or ALDH7A1 Closed in the default model.

Genes: GLRX2, GLRX, RGN, ALDH3A2, ALDH2, ALDH1B1, ALDH9A1, ALDH7A1